408139.4 (emmamglass/ProbioticsAndWomensHealth): Synthesis and degradation of ketone bodies
Organism: Leptospira kmetyi
3 reactions and 3 genes.
The model file names no subsystems; reactions are grouped by the subsystem or pathway that their identifiers have in BiGG, VMH, KEGG or MetaCyc, so a group may be only a fragment of its pathway.
Identifiers like lkm:EFP84_07380 are KEGG genes, often of other species, which seem to stand in for this genome's matching genes.

1. Hydroxymethylglutaryl Coenzyme A Lyase, EC 4.1.3.4
   HMG-CoA => Acetoacetate + Acetyl-CoA  (cytosol)
   Genes: lkm:EFP84_07380

2. Acetoacetate Carboxy-Lyase (Acetone-Forming), EC 4.1.1.4
   H+ + Acetoacetate => Acetone + CO2  (cytosol)
   Genes: cyj:Cyan7822_5322

3. Succinyl-Coa:Acetoacetate Coa-Transferase, EC 2.8.3.5
   Acetoacetate + Succinyl-CoA <=> Succinate + Acetoacetyl-CoA  (cytosol)
   Genes: lkm:EFP84_06425